Pathway: Citrate cycle (TCA cycle) - Streptococcus pneumoniae SPN994038 (serotype 3)
KEGG pathway spnm00020
Organism: Streptococcus pneumoniae SPN994038 (serotype 3) (Prokaryotes > Bacteria > Bacilli > Streptococcus)
Projected from a reference pathway through KEGG orthologs, so not all of it need apply to this organism.
Class: Metabolism > Carbohydrate metabolism

The citrate cycle (TCA cycle, Krebs cycle) is an important aerobic pathway for the final steps of the oxidation of carbohydrates and fatty acids. The cycle starts with acetyl-CoA, the activated form of acetate, derived from glycolysis and pyruvate oxidation for carbohydrates and from beta oxidation of fatty acids. The two-carbon acetyl group in acetyl-CoA is transferred to the four-carbon compound of oxaloacetate to form the six-carbon compound of citrate. In a series of reactions two carbons in citrate are oxidized to CO2 and the reaction pathway supplies NADH for use in the oxidative phosphorylation and other metabolic processes. The pathway also supplies important precursor metabolites including 2-oxoglutarate. At the end of the cycle the remaining four-carbon part is transformed back to oxaloacetate. According to the genome sequence data, many organisms seem to lack genes for the full cycle, but contain genes for specific segments.

Pyruvate oxidation, pyruvate => acetyl-CoA (module M00307, complete in this genome):
1. Pyruvate + Thiamin diphosphate => 2-(alpha-Hydroxyethyl)thiamine diphosphate. Pyruvate + Thiamin diphosphate <=> 2-(alpha-Hydroxyethyl)thiamine diphosphate + CO2 (R00014, EC 1.2.4.1). Catalysed by pyruvate dehydrogenase E1 component subunit alpha: pdhA (SPN994038_10370); pyruvate dehydrogenase E1 component subunit beta: pdhB (SPN994038_10360).
2. 2-(alpha-Hydroxyethyl)thiamine diphosphate + Enzyme N6-(lipoyl)lysine <=> [Dihydrolipoyllysine-residue acetyltransferase] S-acetyldihydrolipoyllysine + Thiamin diphosphate (R03270, EC 1.2.4.1). Catalysed by pyruvate dehydrogenase E1 component subunit alpha: pdhA; pyruvate dehydrogenase E1 component subunit beta: pdhB.
3. [Dihydrolipoyllysine-residue acetyltransferase] S-acetyldihydrolipoyllysine <=> Acetyl-CoA + Enzyme N6-(dihydrolipoyl)lysine. Acetyl-CoA + Enzyme N6-(dihydrolipoyl)lysine <=> CoA + [Dihydrolipoyllysine-residue acetyltransferase] S-acetyldihydrolipoyllysine (R02569, EC 2.3.1.12). Catalysed by pyruvate dehydrogenase E2 component (dihydrolipoyllysine-residue acetyltransferase): acoC (SPN994038_10350).
* Alternative to steps 1-3: Pyruvate => Acetyl-CoA. Pyruvate + CoA + NAD+ <=> Acetyl-CoA + CO2 + NADH + H+ (R00209, EC 1.2.1.104). Catalysed by pyruvate dehydrogenase E1 component subunit alpha: pdhA; pyruvate dehydrogenase E1 component subunit beta: pdhB; dihydrolipoyl dehydrogenase: acoL (SPN994038_10340); pyruvate dehydrogenase E2 component (dihydrolipoyllysine-residue acetyltransferase): acoC.
4. Enzyme N6-(dihydrolipoyl)lysine <=> Enzyme N6-(lipoyl)lysine. Enzyme N6-(dihydrolipoyl)lysine + NAD+ <=> Enzyme N6-(lipoyl)lysine + NADH + H+ (R07618, EC 1.8.1.4). Catalysed by dihydrolipoyl dehydrogenase: acoL.

Compounds on the reference map, across all species:
Pyruvate; Acetyl-CoA; 2-Oxoglutarate; Oxaloacetate; Succinate; Thiamin diphosphate; Phosphoenolpyruvate; Succinyl-CoA; Fumarate; (S)-Malate; Citrate; Isocitrate; cis-Aconitate; 2-(alpha-Hydroxyethyl)thiamine diphosphate; Oxalosuccinate; 3-Carboxy-1-hydroxypropyl-ThPP; Enzyme N6-(lipoyl)lysine; Enzyme N6-(dihydrolipoyl)lysine; [Dihydrolipoyllysine-residue succinyltransferase] S-succinyldihydrolipoyllysine; [Dihydrolipoyllysine-residue acetyltransferase] S-acetyldihydrolipoyllysine

Modules complete in this genome:
* Pyruvate oxidation, pyruvate => acetyl-CoA (M00307)

Related pathways:
* Glycolysis / Gluconeogenesis; Ascorbate and aldarate metabolism; Fatty acid biosynthesis; Oxidative phosphorylation; Arginine biosynthesis; Alanine, aspartate and glutamate metabolism; Valine, leucine and isoleucine degradation; D-Amino acid metabolism; Glyoxylate and dicarboxylate metabolism
